Unassigned in an organism or community that the file does not name
Subsystem of Shewanella_sp_A9_bc55_testmultiplegenomes (TheMEMOLab/SalmonMicrobialGenomeAtlas_SMGA), a genome-scale metabolic model of an organism or community that the file does not name. It holds 4 reactions and 3 genes.

reaction | equation | compartment | EC | gene rule | PMID
r0220: Propinol Adenylate:Coa Ligase (AMP-Forming) Ec:6.2.1.17 Ec:6.2.1.1 | Propinol adenylate + CoA <-> AMP + H+ + Propanoyl-CoA | cytosol | - | Shewanella_sp._A9_bc55__testmultiplegenomes.RAST.CDS.98 | -
r0339: ATP:(R)-Glycerate 3-Phosphotransferase Ec:2.7.1.31 | ATP + D-glycerate -> 3-Phospho-D-glycerate + ADP + H+ | cytosol | - | Shewanella_sp._A9_bc55__testmultiplegenomes.RAST.CDS.1285 | -
r0422: Isocitrate:NADP+ Oxidoreductase (Decarboxylating) Ec:1.1.1.42 | Isocitrate + NADP+ <-> oxalatosuccinate(3-) + H+ + NADPH | cytosol | 1.1.1.42 | Shewanella_sp._A9_bc55__testmultiplegenomes.RAST.CDS.122 | -
r0082: Oxalosuccinate:NADP+ Oxidoreductase (Decarboxylating) Ec:1.1.1.42 | oxalatosuccinate(3-) + H+ -> 2-Oxoglutarate + CO2 | cytosol | 1.1.1.42 | Shewanella_sp._A9_bc55__testmultiplegenomes.RAST.CDS.122 | -